phytyl diphosphate biosynthesis in Anaerostipes caccae (metagenomic species pangenome msp_0200)
Subsystem of Gut microbiome atlas model msp_0200, a genome-scale metabolic model of Anaerostipes caccae (metagenomic species pangenome msp_0200). It holds 3 reactions.
The model file names no subsystems; reactions are grouped by the subsystem or pathway that their identifiers have in BiGG, VMH, KEGG or MetaCyc, so a group may be only a fragment of its pathway.

- NADPH + H+ + Geranylgeranyl diphosphate → NADP + Dihydrogeranylgeranyl diphosphate in the cytosol. dihydrogeranylgeranyl-diphosphate:NADP+ oxidoreductase (EC 1.3.1.-), no gene assigned.
- NADPH + H+ + Dihydrogeranylgeranyl diphosphate ⇌ NADP + Tetrahydrogeranylgeranyl diphosphate in the cytosol. tetrahydrogeranylgeranyl-diphosphate:NADP+ oxidoreductase (EC 1.3.1.-), no gene assigned.
- NADPH + H+ + Tetrahydrogeranylgeranyl diphosphate ⇌ NADP + Phytyl diphosphate in the cytosol. phytyl-diphosphate:NADP+ oxidoreductase (EC 1.3.1.-), no gene assigned.